# Microbial metabolism in diverse environments - Vibrio cyclitrophicus (part 1 of 2)
KEGG pathway vcc01120
Organism: Vibrio cyclitrophicus (Prokaryotes > Bacteria > other Gammaproteobacteria > Vibrio)
The steps and any description are KEGG's general ones. This genome's genes are matched to them by orthology.
Class: Pathway map

Pentose phosphate pathway (Pentose phosphate cycle) (module M00004, complete in this genome):
1) beta-D-Glucose 6-phosphate <=> D-Glucono-1,5-lactone 6-phosphate. beta-D-Glucose 6-phosphate + NADP+ <=> D-Glucono-1,5-lactone 6-phosphate + NADPH + H+ (R02736, EC 1.1.1.363, 1.1.1.49). Catalysed by glucose-6-phosphate 1-dehydrogenase: FAZ90_06770. Alternatively: beta-D-Glucose 6-phosphate + NAD+ <=> D-Glucono-1,5-lactone 6-phosphate + NADH + H+ (R10907, EC 1.1.1.363). Catalysed by glucose-6-phosphate 1-dehydrogenase: FAZ90_06770.
2) D-Glucono-1,5-lactone 6-phosphate <=> 6-Phospho-D-gluconate. D-Glucono-1,5-lactone 6-phosphate + H2O <=> 6-Phospho-D-gluconate (R02035, EC 3.1.1.31). Catalysed by 6-phosphogluconolactonase: pgl (FAZ90_06775); 6-phosphogluconolactonase: FAZ90_11370.
3) 6-Phospho-D-gluconate <=> D-Ribulose 5-phosphate. 6-Phospho-D-gluconate + NADP+ <=> D-Ribulose 5-phosphate + CO2 + NADPH + H+ (R01528, EC 1.1.1.44). Catalysed by 6-phosphogluconate dehydrogenase: gnd (FAZ90_06780), gndA (FAZ90_15970). Alternatively: 6-Phospho-D-gluconate + NAD+ <=> D-Ribulose 5-phosphate + CO2 + NADH + H+ (R10221, EC 1.1.1.343). Catalysed by 6-phosphogluconate dehydrogenase: gnd, gndA.
4) D-Ribulose 5-phosphate <=> D-Xylulose 5-phosphate (R01529, EC 5.1.3.1). Catalysed by ribulose-phosphate 3-epimerase: FAZ90_01295.
5) From the product of step 3: D-Ribulose 5-phosphate <=> D-Ribose 5-phosphate. D-Ribose 5-phosphate <=> D-Ribulose 5-phosphate (R01056, EC 5.3.1.6). Catalysed by ribose 5-phosphate isomerase A: rpiA (FAZ90_02270); ribose 5-phosphate isomerase B: rpiB (FAZ90_19470).
6) D-Ribose 5-phosphate + D-Xylulose 5-phosphate <=> Sedoheptulose 7-phosphate + D-Glyceraldehyde 3-phosphate. Sedoheptulose 7-phosphate + D-Glyceraldehyde 3-phosphate <=> D-Ribose 5-phosphate + D-Xylulose 5-phosphate (R01641, EC 2.2.1.1). Catalysed by transketolase: tkt (FAZ90_02225), tkt (FAZ90_20500).
7) Sedoheptulose 7-phosphate + D-Glyceraldehyde 3-phosphate <=> D-Erythrose 4-phosphate + D-Fructose 6-phosphate (R08575, EC 2.2.1.2). Catalysed by transaldolase: tal (FAZ90_20505).
8) D-Erythrose 4-phosphate + D-Xylulose 5-phosphate <=> D-Fructose 6-phosphate + D-Glyceraldehyde 3-phosphate. D-Fructose 6-phosphate + D-Glyceraldehyde 3-phosphate <=> D-Erythrose 4-phosphate + D-Xylulose 5-phosphate (R01067, EC 2.2.1.1). Catalysed by transketolase: tkt.
9) D-Fructose 6-phosphate <=> alpha-D-Glucose 6-phosphate. alpha-D-Glucose 6-phosphate <=> D-Fructose 6-phosphate (R13199, EC 5.3.1.9). Catalysed by glucose-6-phosphate isomerase: FAZ90_13470.
10) alpha-D-Glucose 6-phosphate <=> beta-D-Glucose 6-phosphate (R02739, EC 5.1.3.15, 5.3.1.9). Catalysed by glucose-6-phosphate 1-epimerase: FAZ90_04705; glucose-6-phosphate isomerase: FAZ90_13470.

Methylcitrate cycle (module M00982, complete in this genome):
1) Oxaloacetate + Propanoyl-CoA <=> 2-Methylcitrate. 2-Methylcitrate + CoA <=> Propanoyl-CoA + Oxaloacetate + H2O (R00931, EC 2.3.3.5). Catalysed by 2-methylcitrate synthase: prpC (FAZ90_06835).
2) 2-Methylcitrate <=> 2-Methyl-trans-aconitate. 2-Methylcitrate <=> 2-Methyl-trans-aconitate + H2O (R11263, EC 4.2.1.117). Catalysed by 2-methylcitrate dehydratase (2-methyl-trans-aconitate forming): acnD (FAZ90_06840).
3) 2-Methyl-trans-aconitate <=> (Z)-But-2-ene-1,2,3-tricarboxylate (R11264, EC 5.3.3.-). Catalysed by 2-methylaconitate isomerase: prpF (FAZ90_06845).
4) (Z)-But-2-ene-1,2,3-tricarboxylate <=> (2S,3R)-3-Hydroxybutane-1,2,3-tricarboxylate. (2S,3R)-3-Hydroxybutane-1,2,3-tricarboxylate <=> (Z)-But-2-ene-1,2,3-tricarboxylate + H2O (R04425, EC 4.2.1.99). Catalysed by aconitate hydratase 2 / 2-methylisocitrate dehydratase: acnB (FAZ90_02905).
5) (2S,3R)-3-Hydroxybutane-1,2,3-tricarboxylate <=> Succinate. (2S,3R)-3-Hydroxybutane-1,2,3-tricarboxylate <=> Pyruvate + Succinate (R00409, EC 4.1.3.30). Catalysed by isocitrate/methylisocitrate lyase: FAZ90_19590; methylisocitrate lyase: prpB (FAZ90_06830).
6) Succinate <=> Fumarate. Quinone + Succinate <=> Hydroquinone + Fumarate (R02164, EC 1.3.5.1). Catalysed by succinate dehydrogenase flavoprotein subunit: sdhA (FAZ90_04355); succinate dehydrogenase iron-sulfur subunit: FAZ90_04360; succinate dehydrogenase cytochrome b subunit: sdhC (FAZ90_04345); succinate dehydrogenase membrane anchor subunit: sdhD (FAZ90_04350); succinate dehydrogenase flavoprotein subunit: frdA (FAZ90_13715); succinate dehydrogenase iron-sulfur subunit: FAZ90_13720; succinate dehydrogenase subunit C: frdC (FAZ90_13725); succinate dehydrogenase subunit D: frdD (FAZ90_13730).
7) Fumarate <=> (S)-Malate. (S)-Malate <=> Fumarate + H2O (R01082, EC 4.2.1.2). Catalysed by fumarate hydratase, class I: FAZ90_08915; fumarate hydratase, class II: FAZ90_00950.
8) (S)-Malate <=> Oxaloacetate. (S)-Malate + NAD+ <=> Oxaloacetate + NADH + H+ (R00342, EC 1.1.1.37). Catalysed by malate dehydrogenase: mdh (FAZ90_13130).

Ectoine biosynthesis, aspartate => ectoine (module M00033, complete in this genome):
1) L-Aspartate <=> 4-Phospho-L-aspartate. ATP + L-Aspartate <=> ADP + 4-Phospho-L-aspartate (R00480, EC 2.7.2.4). Catalysed by aspartate kinase: FAZ90_02615, lysC (FAZ90_13335), FAZ90_18585; bifunctional aspartokinase / homoserine dehydrogenase 1: thrA (FAZ90_12510); bifunctional aspartokinase / homoserine dehydrogenase 2: FAZ90_01170.
2) 4-Phospho-L-aspartate <=> L-Aspartate 4-semialdehyde. L-Aspartate 4-semialdehyde + Orthophosphate + NADP+ <=> 4-Phospho-L-aspartate + NADPH + H+ (R02291, EC 1.2.1.11). Catalysed by aspartate-semialdehyde dehydrogenase: FAZ90_04580, asd (FAZ90_04815).
3) L-Aspartate 4-semialdehyde <=> L-2,4-Diaminobutanoate. L-Glutamate + L-Aspartate 4-semialdehyde <=> 2-Oxoglutarate + L-2,4-Diaminobutanoate (R06977, EC 2.6.1.76). Catalysed by diaminobutyrate-2-oxoglutarate transaminase: FAZ90_05955, ectB (FAZ90_18575).
4) L-2,4-Diaminobutanoate <=> N(gamma)-Acetyldiaminobutyrate. L-2,4-Diaminobutanoate + Acetyl-CoA <=> N(gamma)-Acetyldiaminobutyrate + CoA (R06978, EC 2.3.1.178). Catalysed by L-2,4-diaminobutyric acid acetyltransferase: ectA (FAZ90_18570).
5) N(gamma)-Acetyldiaminobutyrate <=> Ectoine. N(gamma)-Acetyldiaminobutyrate <=> H2O + Ectoine (R06979, EC 4.2.1.108). Catalysed by L-ectoine synthase: FAZ90_18580.

Assimilatory sulfate reduction, sulfate => H2S (module M00176, complete in this genome):
1) Sulfate <=> Adenylyl sulfate. ATP + Sulfate <=> Diphosphate + Adenylyl sulfate (R00529, EC 2.7.7.4). Catalysed by sulfate adenylyltransferase subunit 1: cysN (FAZ90_01665); sulfate adenylyltransferase subunit 2: cysD (FAZ90_01660).
2) Adenylyl sulfate <=> 3'-Phosphoadenylyl sulfate. ATP + Adenylyl sulfate <=> ADP + 3'-Phosphoadenylyl sulfate (R00509, EC 2.7.1.25). Catalysed by adenylylsulfate kinase: cysC (FAZ90_01675).
3) 3'-Phosphoadenylyl sulfate <=> Sulfite. Thioredoxin + 3'-Phosphoadenylyl sulfate <=> Thioredoxin disulfide + Sulfite + Adenosine 3',5'-bisphosphate (R02021, EC 1.8.4.8). Catalysed by phosphoadenosine phosphosulfate reductase: FAZ90_13425.
4) Sulfite <=> Hydrogen sulfide. Hydrogen sulfide + 3 NADP+ + 3 H2O <=> Sulfite + 3 NADPH + 3 H+ (R00858, EC 1.8.1.2). Catalysed by sulfite reductase (NADPH) flavoprotein alpha-component: FAZ90_13435; sulfite reductase (NADPH) hemoprotein beta-component: cysI (FAZ90_13430).

Dissimilatory nitrate reduction, nitrate => ammonia (module M00530, complete in this genome):
1) Nitrate => Nitrite. Nitrite + Acceptor + H2O <=> Nitrate + Reduced acceptor (R00798, EC 1.7.99.-). Catalysed by assimilatory nitrate reductase catalytic subunit: FAZ90_15620; nitrate reductase (cytochrome): napA (FAZ90_21025); nitrate reductase (cytochrome), electron transfer subunit: FAZ90_21020. Alternatively: 2 Ferrocytochrome + Nitrate <=> 2 Ferricytochrome + Nitrite + H2O (R03071, EC 1.9.6.1). Catalysed by nitrate reductase (cytochrome): napA.
2) Nitrite <=> Ammonia. Ammonia + 3 NAD+ + 2 H2O <=> Nitrite + 3 NADH + 3 H+ (R00787, EC 1.7.1.15). Catalysed by nitrite reductase (NADH) large subunit: nirB (FAZ90_15625), FAZ90_21680; nitrite reductase (NADH) small subunit: nirD (FAZ90_15630), nirD (FAZ90_21685). Alternatively: Ammonia + 2 H2O + 6 Ferricytochrome c <=> Nitrite + 6 Ferrocytochrome c + 6 H+ (R05712, EC 1.7.2.2). Catalysed by nitrite reductase (cytochrome c-552): nrfA (FAZ90_06045).

Phosphate acetyltransferase-acetate kinase pathway, acetyl-CoA => acetate (module M00579, complete in this genome):
1) Acetyl-CoA <=> Acetyl phosphate. Acetyl-CoA + Orthophosphate <=> CoA + Acetyl phosphate (R00230, EC 2.3.1.8). Catalysed by phosphate acetyltransferase: pta (FAZ90_19615); phosphate acetyltransferase: FAZ90_05005.
2) Acetyl phosphate <=> Acetate. ATP + Acetate <=> ADP + Acetyl phosphate (R00315, EC 2.7.2.1). Catalysed by acetate kinase: FAZ90_05010, FAZ90_20105.

Reductive pentose phosphate cycle (Calvin cycle) (module M00165, partly present):
1) CO2 + D-Ribulose 1,5-bisphosphate <=> 3-Phospho-D-glycerate. Reaction R00024. No gene is listed for this step.
2) 3-Phospho-D-glycerate <=> 3-Phospho-D-glyceroyl phosphate. ATP + 3-Phospho-D-glycerate <=> ADP + 3-Phospho-D-glyceroyl phosphate (R01512, EC 2.7.2.3). Catalysed by phosphoglycerate kinase: FAZ90_02235.
3) 3-Phospho-D-glyceroyl phosphate <=> D-Glyceraldehyde 3-phosphate. D-Glyceraldehyde 3-phosphate + Orthophosphate + NAD+ <=> 3-Phospho-D-glyceroyl phosphate + NADH + H+ (R01061, EC 1.2.1.12). Catalysed by glyceraldehyde 3-phosphate dehydrogenase (phosphorylating): gap (FAZ90_04710), FAZ90_16240.
4) D-Glyceraldehyde 3-phosphate <=> Glycerone phosphate (R01015, EC 5.3.1.1). Catalysed by triosephosphate isomerase (TIM): tpiA (FAZ90_01075).
5) D-Glyceraldehyde 3-phosphate + Glycerone phosphate <=> D-Fructose 1,6-bisphosphate. D-Fructose 1,6-bisphosphate <=> Glycerone phosphate + D-Glyceraldehyde 3-phosphate (R01068, EC 4.1.2.13). Catalysed by fructose-bisphosphate aldolase, class II: fbaA (FAZ90_02240).
6) D-Fructose 1,6-bisphosphate <=> D-Fructose 6-phosphate. D-Fructose 1,6-bisphosphate + H2O <=> D-Fructose 6-phosphate + Orthophosphate (R00762, EC 3.1.3.11). Catalysed by fructose-1,6-bisphosphatase II: glpX (FAZ90_01100); fructose-1,6-bisphosphatase I: FAZ90_01745.
7) D-Fructose 6-phosphate + D-Glyceraldehyde 3-phosphate <=> D-Erythrose 4-phosphate + D-Xylulose 5-phosphate. Reaction R01067 (tkt), as in step 8 of module M00004.
8) D-Erythrose 4-phosphate + Glycerone phosphate <=> Sedoheptulose 1,7-bisphosphate. Sedoheptulose 1,7-bisphosphate <=> Glycerone phosphate + D-Erythrose 4-phosphate (R01829, EC 4.1.2.13). Catalysed by fructose-bisphosphate aldolase, class II: fbaA.
9) From the product of step 7: D-Erythrose 4-phosphate + D-Fructose 6-phosphate <=> Sedoheptulose 7-phosphate + D-Glyceraldehyde 3-phosphate. Reaction R08575 (tal), as in step 7 of module M00004.
10) From the product of step 8: Sedoheptulose 1,7-bisphosphate <=> Sedoheptulose 7-phosphate. Reaction R01845. No gene is listed for this step.
11) Sedoheptulose 7-phosphate + D-Glyceraldehyde 3-phosphate <=> D-Ribose 5-phosphate + D-Xylulose 5-phosphate. Reaction R01641 (tkt), as in step 6 of module M00004.
12) D-Ribose 5-phosphate <=> D-Ribulose 5-phosphate. Reaction R01056 (rpiA, rpiB), as in step 5 of module M00004.
13) From the product of step 11: D-Xylulose 5-phosphate <=> D-Ribulose 5-phosphate. Reaction R01529 (FAZ90_01295), as in step 4 of module M00004.
14) D-Ribulose 5-phosphate <=> D-Ribulose 1,5-bisphosphate. ATP + D-Ribulose 5-phosphate <=> ADP + D-Ribulose 1,5-bisphosphate (R01523, EC 2.7.1.19). Catalysed by phosphoribulokinase: FAZ90_01345.

Reductive citrate cycle (Arnon-Buchanan cycle) (module M00173, partly present):
1) Acetyl-CoA <=> Pyruvate. Reaction R01196 or R10866. No gene is listed for this step.
2) Pyruvate <=> Phosphoenolpyruvate. ATP + Pyruvate + H2O <=> AMP + Phosphoenolpyruvate + Orthophosphate (R00199, EC 2.7.9.2). Catalysed by pyruvate, water dikinase: ppsA (FAZ90_16635).
3) Phosphoenolpyruvate <=> Oxaloacetate. Orthophosphate + Oxaloacetate <=> H2O + Phosphoenolpyruvate + CO2 (R00345, EC 4.1.1.31). Catalysed by phosphoenolpyruvate carboxylase: FAZ90_01185.
4) Oxaloacetate <=> (S)-Malate. Reaction R00342 (mdh), as in step 8 of module M00982.
5) (S)-Malate <=> Fumarate. Reaction R01082 (FAZ90_08915, FAZ90_00950), as in step 7 of module M00982.
6) Fumarate <=> Succinate. Reaction R02164 (sdhA, FAZ90_04360, sdhC, sdhD, frdA, FAZ90_13720, frdC, frdD), as in step 6 of module M00982.
7) Succinate <=> Succinyl-CoA. ATP + Succinate + CoA <=> ADP + Orthophosphate + Succinyl-CoA (R00405, EC 6.2.1.5). Catalysed by succinyl-CoA synthetase alpha subunit: sucD (FAZ90_04380); succinyl-CoA synthetase beta subunit: sucC (FAZ90_04375).
8) Succinyl-CoA <=> 2-Oxoglutarate. Reaction R01197. No gene is listed for this step.
9) 2-Oxoglutarate <=> Isocitrate. Isocitrate + NADP+ <=> 2-Oxoglutarate + CO2 + NADPH + H+ (R00267, EC 1.1.1.42). Catalysed by isocitrate dehydrogenase: FAZ90_05360.
10) Isocitrate <=> cis-Aconitate. Isocitrate <=> cis-Aconitate + H2O (R01900, EC 4.2.1.3). Catalysed by aconitate hydratase 2 / 2-methylisocitrate dehydratase: acnB.
11) cis-Aconitate <=> Citrate. Citrate <=> cis-Aconitate + H2O (R01325, EC 4.2.1.3). Catalysed by aconitate hydratase 2 / 2-methylisocitrate dehydratase: acnB.
12) Citrate <=> (3S)-Citryl-CoA. Reaction R01322. No gene is listed for this step.
13) (3S)-Citryl-CoA <=> Oxaloacetate + Acetyl-CoA. Reaction R00354. No gene is listed for this step.

Formaldehyde assimilation, serine pathway (module M00346, partly present):
1) Glycine <=> L-Serine. 5,10-Methylenetetrahydrofolate + Glycine + H2O <=> Tetrahydrofolate + L-Serine (R00945, EC 2.1.2.1). Catalysed by glycine hydroxymethyltransferase: FAZ90_03725, FAZ90_22460.
2) L-Serine <=> Hydroxypyruvate. L-Serine + Glyoxylate <=> Hydroxypyruvate + Glycine (R00588, EC 2.6.1.45). Catalysed by alanine-glyoxylate transaminase / serine-glyoxylate transaminase / serine-pyruvate transaminase: FAZ90_13330.
3) Hydroxypyruvate <=> D-Glycerate. D-Glycerate + NAD+ <=> Hydroxypyruvate + NADH + H+ (R01388, EC 1.1.1.29). Catalysed by glycerate dehydrogenase: FAZ90_13155.
4) D-Glycerate <=> 2-Phospho-D-glycerate. D-Glycerate + ATP <=> 2-Phospho-D-glycerate + ADP (R08572, EC 2.7.1.165). Catalysed by glycerate 2-kinase: FAZ90_18990, FAZ90_21120; glycerate 2-kinase: FAZ90_17365.
5) 2-Phospho-D-glycerate <=> Phosphoenolpyruvate. 2-Phospho-D-glycerate <=> Phosphoenolpyruvate + H2O (R00658, EC 4.2.1.11). Catalysed by enolase 1/2/3: FAZ90_02420.
6) Phosphoenolpyruvate <=> Oxaloacetate. Reaction R00345 (FAZ90_01185), as in step 3 of module M00173.
7) Oxaloacetate <=> (S)-Malate. Reaction R00342 (mdh), as in step 8 of module M00982.
8) (S)-Malate <=> L-Malyl-CoA. Reaction R01256. No gene is listed for this step.
9) L-Malyl-CoA <=> Glyoxylate. Reaction R00473. No gene is listed for this step.
10) Glyoxylate <=> Glycine. Reaction R00588 (FAZ90_13330), as in step 2 of module M00346.

Semi-phosphorylative Entner-Doudoroff pathway, gluconate => glycerate-3P (module M00308, partly present):
1) D-Gluconic acid <=> 2-Dehydro-3-deoxy-D-gluconate. Reaction R01538. No gene is listed for this step.
2) 2-Dehydro-3-deoxy-D-gluconate <=> 2-Dehydro-3-deoxy-6-phospho-D-gluconate. ATP + 2-Dehydro-3-deoxy-D-gluconate <=> ADP + 2-Dehydro-3-deoxy-6-phospho-D-gluconate (R01541, EC 2.7.1.45). Catalysed by 2-dehydro-3-deoxygluconokinase: FAZ90_06425.
3) 2-Dehydro-3-deoxy-6-phospho-D-gluconate <=> D-Glyceraldehyde 3-phosphate + Pyruvate (R05605, EC 4.1.2.14). Catalysed by 2-dehydro-3-deoxyphosphogluconate aldolase / (4S)-4-hydroxy-2-oxoglutarate aldolase: FAZ90_06420.
4) D-Glyceraldehyde 3-phosphate <=> 3-Phospho-D-glyceroyl phosphate. Reaction R01061 (gap, FAZ90_16240), as in step 3 of module M00165.
5) 3-Phospho-D-glyceroyl phosphate <=> 3-Phospho-D-glycerate. Reaction R01512 (FAZ90_02235), as in step 2 of module M00165.

Further reactions:
- Acetyl-CoA <=> Malonyl-CoA. ATP + Acetyl-CoA + HCO3- <=> ADP + Orthophosphate + Malonyl-CoA (R00742, EC 6.4.1.2). Catalysed by acetyl-CoA carboxylase, biotin carboxylase subunit: accC (FAZ90_00910); acetyl-CoA carboxylase carboxyl transferase subunit alpha: accA (FAZ90_03910); acetyl-CoA carboxylase carboxyl transferase subunit beta: FAZ90_04600; acetyl-CoA carboxylase biotin carboxyl carrier protein: FAZ90_00915.
- 3-Hydroxypropionyl-CoA <=> Propenoyl-CoA. 3-Hydroxypropionyl-CoA <=> Propenoyl-CoA + H2O (R03045, EC 4.2.1.17). Catalysed by 3-hydroxyacyl-CoA dehydrogenase / enoyl-CoA hydratase / 3-hydroxybutyryl-CoA epimerase: fadJ (FAZ90_10685); 3-hydroxyacyl-CoA dehydrogenase / enoyl-CoA hydratase / 3-hydroxybutyryl-CoA epimerase / enoyl-CoA isomerase: fadB (FAZ90_00085).
- Propenoyl-CoA <=> Propanoyl-CoA. Propanoyl-CoA + NADP+ <=> Propenoyl-CoA + NADPH + H+ (R00919, EC 1.3.1.-). Catalysed by acrylyl-CoA reductase (NADPH): FAZ90_00075.
- Crotonoyl-CoA <=> (S)-3-Hydroxybutanoyl-CoA. (S)-3-Hydroxybutanoyl-CoA <=> Crotonoyl-CoA + H2O (R03026, EC 4.2.1.17). Catalysed by 3-hydroxyacyl-CoA dehydrogenase / enoyl-CoA hydratase / 3-hydroxybutyryl-CoA epimerase: fadJ; 3-hydroxyacyl-CoA dehydrogenase / enoyl-CoA hydratase / 3-hydroxybutyryl-CoA epimerase / enoyl-CoA isomerase: fadB.
- (S)-3-Hydroxybutanoyl-CoA <=> Acetoacetyl-CoA. (S)-3-Hydroxybutanoyl-CoA + NAD+ <=> Acetoacetyl-CoA + NADH + H+ (R01975, EC 1.1.1.35). Catalysed by 3-hydroxyacyl-CoA dehydrogenase / enoyl-CoA hydratase / 3-hydroxybutyryl-CoA epimerase: fadJ; 3-hydroxyacyl-CoA dehydrogenase / enoyl-CoA hydratase / 3-hydroxybutyryl-CoA epimerase / enoyl-CoA isomerase: fadB.
- Acetoacetyl-CoA <=> Acetyl-CoA. 2 Acetyl-CoA <=> CoA + Acetoacetyl-CoA (R00238, EC 2.3.1.16, 2.3.1.9). Catalysed by acetyl-CoA C-acetyltransferase: FAZ90_20995; acetyl-CoA acyltransferase: fadA (FAZ90_00080), fadI (FAZ90_10690).
- 2-Hydroxy-2,4-pentadienoate <=> 4-Hydroxy-2-oxopentanoate. 2-Hydroxy-2,4-pentadienoate + H2O <=> 4-Hydroxy-2-oxopentanoate (R02601, EC 4.2.1.80). Catalysed by 2-keto-4-pentenoate hydratase: FAZ90_16530.
- Acetaldehyde <=> Acetyl-CoA. Acetaldehyde + CoA + NAD+ <=> Acetyl-CoA + NADH + H+ (R00228, EC 1.2.1.10). Catalysed by acetaldehyde dehydrogenase / alcohol dehydrogenase: adhE (FAZ90_04830).
- Acetoacetyl-CoA <=> (R)-3-Hydroxybutanoyl-CoA. (R)-3-Hydroxybutanoyl-CoA + NADP+ <=> Acetoacetyl-CoA + NADPH + H+ (R01977, EC 1.1.1.36). Catalysed by acetoacetyl-CoA reductase: FAZ90_20990.
- Oxaloacetate + Acetyl-CoA <=> Citrate. Citrate + CoA <=> Acetyl-CoA + H2O + Oxaloacetate (R00351, EC 2.3.3.1, 2.3.3.5). Catalysed by citrate synthase: FAZ90_04340; 2-methylcitrate synthase: prpC.
- Isocitrate <=> Oxalosuccinate. Isocitrate + NADP+ <=> Oxalosuccinate + NADPH + H+ (R01899, EC 1.1.1.42). Catalysed by isocitrate dehydrogenase: FAZ90_05360.
- Oxalosuccinate <=> 2-Oxoglutarate. Oxalosuccinate <=> 2-Oxoglutarate + CO2 (R00268, EC 1.1.1.42). Catalysed by isocitrate dehydrogenase: FAZ90_05360.
- 2-Oxoglutarate <=> L-Glutamate. L-Glutamate + NADP+ + H2O <=> 2-Oxoglutarate + Ammonia + NADPH + H+ (R00248, EC 1.4.1.13). Catalysed by glutamate synthase (NADPH) large chain: gltB (FAZ90_12555), gltB (FAZ90_12565); glutamate synthase (NADPH) small chain: FAZ90_12560, FAZ90_12570.
- 5-Oxopentanoate <=> Glutarate. 5-Oxopentanoate + NAD+ + H2O <=> Glutarate + NADH + H+ (R02401, EC 1.2.1.20). Catalysed by succinate-semialdehyde dehydrogenase / glutarate-semialdehyde dehydrogenase: FAZ90_19605.
- (S)-2-Hydroxyglutarate <=> 2-Oxoglutarate. (S)-2-Hydroxyglutarate + Quinone <=> 2-Oxoglutarate + Hydroquinone (R12217, EC 1.1.5.13). Catalysed by (S)-2-hydroxyglutarate dehydrogenase: lhgO (FAZ90_18450).
- L-Lysine <=> D-Lysine (R00460, EC 5.1.1.10). Catalysed by amino-acid racemase: FAZ90_18840.
- (R)-2-Hydroxyglutarate <=> 2-Oxoglutarate (R13036, EC 1.1.-.-). Catalysed by (R)-2-hydroxyglutarate dehydrogenase: FAZ90_06285.
- 5-Carboxy-2-pentenoyl-CoA <=> (3S)-3-Hydroxyadipyl-CoA. 5-Carboxy-2-pentenoyl-CoA + H2O <=> (3S)-3-Hydroxyadipyl-CoA (R06942, EC 4.2.1.17). Catalysed by 3-hydroxyacyl-CoA dehydrogenase / enoyl-CoA hydratase / 3-hydroxybutyryl-CoA epimerase: fadJ; 3-hydroxyacyl-CoA dehydrogenase / enoyl-CoA hydratase / 3-hydroxybutyryl-CoA epimerase / enoyl-CoA isomerase: fadB.
- (3S)-3-Hydroxyadipyl-CoA <=> 3-Oxoadipyl-CoA. (3S)-3-Hydroxyadipyl-CoA + NAD+ <=> 3-Oxoadipyl-CoA + NADH + H+ (R06941, EC 1.1.1.35). Catalysed by 3-hydroxyacyl-CoA dehydrogenase / enoyl-CoA hydratase / 3-hydroxybutyryl-CoA epimerase: fadJ; 3-hydroxyacyl-CoA dehydrogenase / enoyl-CoA hydratase / 3-hydroxybutyryl-CoA epimerase / enoyl-CoA isomerase: fadB.
- 3-Oxoadipyl-CoA <=> Succinyl-CoA. Succinyl-CoA + Acetyl-CoA <=> CoA + 3-Oxoadipyl-CoA (R00829, EC 2.3.1.16). Catalysed by acetyl-CoA acyltransferase: fadA, fadI.
- Acetate <=> Acetyl-CoA. ATP + Acetate + CoA <=> AMP + Diphosphate + Acetyl-CoA (R00235, EC 6.2.1.1). Catalysed by acetyl-CoA synthetase: acs (FAZ90_00925).
- Formate + Tetrahydrofolate <=> 10-Formyltetrahydrofolate. Tetrahydrofolate + Formate + ATP <=> ADP + Orthophosphate + 10-Formyltetrahydrofolate (R00943, EC 6.3.4.3). Catalysed by formate--tetrahydrofolate ligase: FAZ90_22415.
- 10-Formyltetrahydrofolate <=> 5,10-Methenyltetrahydrofolate. 5,10-Methenyltetrahydrofolate + H2O <=> 10-Formyltetrahydrofolate + H+ (R01655, EC 3.5.4.9). Catalysed by methylenetetrahydrofolate dehydrogenase (NADP+) / methenyltetrahydrofolate cyclohydrolase: folD (FAZ90_04525).
- 5,10-Methenyltetrahydrofolate <=> 5,10-Methylenetetrahydrofolate. 5,10-Methylenetetrahydrofolate + NADP+ <=> 5,10-Methenyltetrahydrofolate + NADPH (R01220, EC 1.5.1.5). Catalysed by methylenetetrahydrofolate dehydrogenase (NADP+) / methenyltetrahydrofolate cyclohydrolase: folD.
- 5,10-Methylenetetrahydrofolate <=> 5-Methyltetrahydrofolate. 5-Methyltetrahydrofolate + NAD+ <=> 5,10-Methylenetetrahydrofolate + NADH + H+ (R07168, EC 1.5.1.54). Catalysed by methylenetetrahydrofolate reductase (NADH): metF (FAZ90_01175).
- (2R)-3-Sulfolactate <=> 3-Sulfopyruvate. (2R)-3-Sulfolactate + NAD+ <=> 3-Sulfopyruvate + NADH + H+ (R07136, EC 1.1.1.37). Catalysed by malate dehydrogenase: mdh.
- 5-Carboxymethyl-2-hydroxymuconate <=> 5-Carboxy-2-oxohept-3-enedioate (R04379, EC 5.3.3.10). Catalysed by 5-carboxymethyl-2-hydroxymuconate isomerase: FAZ90_01080.
- Ascorbate <=> L-Ascorbate 6-phosphate. Protein N(pi)-phospho-L-histidine + Ascorbate <=> Protein histidine + L-Ascorbate 6-phosphate (R07671, EC 2.7.1.194). Catalysed by ascorbate PTS system EIIA or EIIAB component: FAZ90_16420; ascorbate PTS system EIIB component: FAZ90_16410; ascorbate PTS system EIIC component: FAZ90_16415.
- D-Galacturonate <=> D-Tagaturonate (R01983, EC 5.3.1.12). Catalysed by glucuronate isomerase: uxaC (FAZ90_19530).
- D-Fructose 6-phosphate <=> D-Fructose 1,6-bisphosphate. ATP + D-Fructose 6-phosphate <=> ADP + D-Fructose 1,6-bisphosphate (R00756, EC 2.7.1.11). Catalysed by 6-phosphofructokinase 1: pfkA (FAZ90_01070).
- Oxaloacetate <=> Phosphoenolpyruvate. ATP + Oxaloacetate <=> ADP + Phosphoenolpyruvate + CO2 (R00341, EC 4.1.1.49). Catalysed by phosphoenolpyruvate carboxykinase (ATP): pckA (FAZ90_14510).
- (S)-Malate <=> Pyruvate + CO2. (S)-Malate + NADP+ <=> Pyruvate + CO2 + NADPH + H+ (R00216, EC 1.1.1.40). Catalysed by malate dehydrogenase (oxaloacetate-decarboxylating)(NADP+): FAZ90_01150.
- Thiosulfate <=> Tetrathionate. 2 Thiosulfate + 2 Ferricytochrome c <=> Tetrathionate + 2 Ferrocytochrome c (R00029, EC 1.8.2.2). Catalysed by thiosulfate dehydrogenase: FAZ90_19085.
- Acetaldehyde <=> Acetate. Acetaldehyde + NADP+ + H2O <=> Acetate + NADPH + H+ (R00711, EC 1.2.1.-). Catalysed by aldehyde dehydrogenase: FAZ90_17140.
- Glycolate <=> Glyoxylate. Glycolate + NAD+ <=> Glyoxylate + NADH + H+ (R00717, EC 1.1.1.29). Catalysed by glycerate dehydrogenase: FAZ90_13155.
- Fumarate + Acetoacetate <=> 4-Fumarylacetoacetate. Acetoacetate + Fumarate <=> 4-Fumarylacetoacetate + H2O (R01364, EC 3.7.1.2). Catalysed by fumarylacetoacetate (FAA) hydrolase: FAZ90_18115.
- (S)-Malate <=> Glyoxylate. (S)-Malate + CoA <=> Acetyl-CoA + H2O + Glyoxylate (R00472, EC 2.3.3.9). Catalysed by malate synthase: FAZ90_17385, FAZ90_19600, FAZ90_19675.
- Pyruvate <=> Phosphoenolpyruvate. ATP + Pyruvate <=> ADP + Phosphoenolpyruvate (R00200, EC 2.7.1.40). Catalysed by pyruvate kinase: pyk (FAZ90_05200), pykF (FAZ90_12955).
- Phosphonoacetaldehyde <=> Acetaldehyde. Phosphonoacetaldehyde + H2O <=> Acetaldehyde + Orthophosphate (R00747, EC 3.11.1.1). Catalysed by phosphonoacetaldehyde hydrolase: FAZ90_16035.
- Pyruvate <=> Acetyl-CoA. Pyruvate + CoA + NAD+ <=> Acetyl-CoA + CO2 + NADH + H+ (R00209, EC 1.2.1.104). Catalysed by pyruvate dehydrogenase E1 component: aceE (FAZ90_02810); dihydrolipoyl dehydrogenase: FAZ90_01225, lpdA (FAZ90_02820); pyruvate dehydrogenase E2 component (dihydrolipoyllysine-residue acetyltransferase): aceF (FAZ90_02815).
- Pyruvate <=> Acetyl-CoA. Acetyl-CoA + Formate <=> CoA + Pyruvate (R00212, EC 2.3.1.54). Catalysed by formate C-acetyltransferase: pflB (FAZ90_05275).
- Succinate semialdehyde <=> Succinate. Succinate semialdehyde + NAD+ + H2O <=> Succinate + NADH + H+ (R00713, EC 1.2.1.16). Catalysed by succinate-semialdehyde dehydrogenase / glutarate-semialdehyde dehydrogenase: FAZ90_19605.
